# Pyrimidine metabolism - Mycobacterium canettii CIPT 140060008
KEGG pathway mcq00240
Organism: Mycobacterium canettii CIPT 140060008 (Prokaryotes > Bacteria > Actinomycetota > Mycobacterium)
Derived from the reference map by orthology, which does not show that the pathway is active here.
Class: Metabolism > Nucleotide metabolism

Pyrimidine deoxyribonucleotide biosynthesis, UDP => dTTP (module M00938, complete in this genome)
1. UDP => dUDP. dUDP + Thioredoxin disulfide + H2O <=> Thioredoxin + UDP (R02018, EC 1.17.4.1). Catalysed by ribonucleoside-diphosphate reductase alpha chain: nrdE (BN44_60562); ribonucleoside-diphosphate reductase beta chain: nrdB (BN44_10268), nrdF (BN44_40262), nrdF (BN44_60559).
2. dUDP <=> dUTP. ATP + dUDP <=> ADP + dUTP (R02331, EC 2.7.4.6). Catalysed by nucleoside-diphosphate kinase: ndkA (BN44_50428).
3. dUTP => dUMP. dUTP + H2O <=> dUMP + Diphosphate (R02100, EC 3.6.1.23). Catalysed by dUTP diphosphatase: dut (BN44_60149).
4. dUMP => dTMP. dUMP + 5,10-Methylenetetrahydrofolate <=> Dihydrofolate + dTMP (R02101, EC 2.1.1.45). Catalysed by thymidylate synthase: thyA (BN44_60224). Alternatively: 5,10-Methylenetetrahydrofolate + dUMP + NADPH + H+ <=> Tetrahydrofolate + dTMP + NADP+ (R06613, EC 2.1.1.148). Catalysed by thymidylate synthase (FAD): thyX (BN44_60214).
5. dTMP => dTDP. ATP + dTMP <=> ADP + dTDP (R02094, EC 2.7.4.9). Catalysed by dTMP kinase: tmk (BN44_70031).
6. dTDP <=> dTTP. ATP + dTDP <=> ADP + dTTP (R02093, EC 2.7.4.6). Catalysed by nucleoside-diphosphate kinase: ndkA.

Pyrimidine ribonucleotide biosynthesis, UMP => UDP/UTP,CDP/CTP (module M00052, complete in this genome)
1. UMP <=> UDP. ATP + UMP <=> ADP + UDP (R00158, EC 2.7.4.22). Catalysed by uridylate kinase: pyrH (BN44_60356).
2. UDP <=> UTP. ATP + UDP <=> ADP + UTP (R00156, EC 2.7.4.6). Catalysed by nucleoside-diphosphate kinase: ndkA.
3. UTP => CTP. ATP + UTP + Ammonia <=> ADP + Orthophosphate + CTP (R00571, EC 6.3.4.2). Catalysed by CTP synthase: pyrG (BN44_20265). Alternatively: ATP + UTP + L-Glutamine + H2O <=> ADP + Orthophosphate + CTP + L-Glutamate (R00573, EC 6.3.4.2). Catalysed by CTP synthase: pyrG.
4. CTP <=> CDP. ATP + CDP <=> ADP + CTP (R00570, EC 2.7.4.6). Catalysed by nucleoside-diphosphate kinase: ndkA.

Deoxyribonucleotide biosynthesis, ADP/GDP/CDP/UDP => dATP/dGTP/dCTP/dUTP (module M00053, complete in this genome)
1. ADP => dADP. dADP + Thioredoxin disulfide + H2O <=> Thioredoxin + ADP (R02017, EC 1.17.4.1). Catalysed by ribonucleoside-diphosphate reductase alpha chain: nrdE; ribonucleoside-diphosphate reductase beta chain: nrdB, nrdF.
2. dADP => dATP. ATP + dADP <=> ADP + dATP (R01137, EC 2.7.4.6). Catalysed by nucleoside-diphosphate kinase: ndkA.
3. New starting compound: GDP => dGDP. dGDP + Thioredoxin disulfide + H2O <=> GDP + Thioredoxin (R02019, EC 1.17.4.1). Catalysed by ribonucleoside-diphosphate reductase alpha chain: nrdE; ribonucleoside-diphosphate reductase beta chain: nrdB, nrdF.
4. dGDP => dGTP. ATP + dGDP <=> ADP + dGTP (R01857, EC 2.7.4.6). Catalysed by nucleoside-diphosphate kinase: ndkA.
5. New starting compound: CDP => dCDP. dCDP + Thioredoxin disulfide + H2O <=> Thioredoxin + CDP (R02024, EC 1.17.4.1). Catalysed by ribonucleoside-diphosphate reductase alpha chain: nrdE; ribonucleoside-diphosphate reductase beta chain: nrdB, nrdF.
6. dCDP <=> dCTP. ATP + dCDP <=> ADP + dCTP (R02326, EC 2.7.4.6). Catalysed by nucleoside-diphosphate kinase: ndkA.
7. New starting compound: UDP => dUDP. Reaction R02018 (nrdE, nrdB, nrdF), as in step 1 of module M00938.
8. dUDP <=> dUTP. Reaction R02331 (ndkA), as in step 2 of module M00938.

De novo pyrimidine biosynthesis, glutamine (+ PRPP) => UMP (module M00051, partly present)
1. L-Glutamine => Carbamoyl phosphate. 2 ATP + L-Glutamine + HCO3- + H2O <=> 2 ADP + Orthophosphate + L-Glutamate + Carbamoyl phosphate (R00575, EC 6.3.5.5). Catalysed by carbamoyl-phosphate synthase large subunit: carB (BN44_11558); carbamoyl-phosphate synthase small subunit: carA (BN44_11557).
2. Carbamoyl phosphate => N-Carbamoyl-L-aspartate. Carbamoyl phosphate + L-Aspartate <=> Orthophosphate + N-Carbamoyl-L-aspartate (R01397, EC 2.1.3.2). Catalysed by aspartate carbamoyltransferase catalytic subunit: pyrB (BN44_11554).
3. N-Carbamoyl-L-aspartate <=> (S)-Dihydroorotate. (S)-Dihydroorotate + H2O <=> N-Carbamoyl-L-aspartate (R01993, EC 3.5.2.3). Catalysed by dihydroorotase: pyrC (BN44_11555).
4. (S)-Dihydroorotate <=> Orotate. (S)-Dihydroorotate + Quinone <=> Orotate + Hydroquinone (R01868, EC 1.3.5.2). Catalysed by dihydroorotate dehydrogenase: pyrD (BN44_50069).
5. Orotate + 5-Phospho-alpha-D-ribose 1-diphosphate <=> Orotidine 5'-phosphate. Orotidine 5'-phosphate + Diphosphate <=> Orotate + 5-Phospho-alpha-D-ribose 1-diphosphate (R01870, EC 2.4.2.10). Catalysed by orotate phosphoribosyltransferase: pyrE (BN44_10424).
6. Orotidine 5'-phosphate => UMP. Orotidine 5'-phosphate <=> UMP + CO2 (R00965, EC 4.1.1.23). Catalysed by orotidine-5'-phosphate decarboxylase: pyrF (BN44_11559).

Further reactions
  Uracil => UMP. UMP + Diphosphate <=> Uracil + 5-Phospho-alpha-D-ribose 1-diphosphate (R00966, EC 2.4.2.9). Catalysed by uracil phosphoribosyltransferase: upp (BN44_70102); pyrimidine operon attenuation protein / uracil phosphoribosyltransferase: pyrR (BN44_11553).
  dUMP => dUDP. ATP + dUMP <=> ADP + dUDP (R02098, EC 2.7.4.9). Catalysed by dTMP kinase: tmk.
  Deoxyuridine <=> Uracil. Deoxyuridine + Orthophosphate <=> Uracil + 2-Deoxy-D-ribose 1-phosphate (R02484, EC 2.4.2.4). Catalysed by thymidine phosphorylase: deoA (BN44_70109).
  Thymidine <=> Thymine + 2-Deoxy-D-ribose 1-phosphate. Thymidine + Orthophosphate <=> Thymine + 2-Deoxy-D-ribose 1-phosphate (R01570, EC 2.4.2.4). Catalysed by thymidine phosphorylase: deoA.
  dTTP => dTMP. dTTP + H2O <=> dTMP + Diphosphate (R11323, EC 3.6.1.9, 3.6.1.-). Catalysed by nucleoside triphosphate diphosphatase: BN44_11136; nucleoside triphosphate pyrophosphatase: BN44_70073.
  UTP => UMP. UTP + H2O <=> UMP + Diphosphate (R00662, EC 3.6.1.9, 3.6.1.-). Catalysed by nucleoside triphosphate diphosphatase: BN44_11136; nucleoside triphosphate pyrophosphatase: BN44_70073.
  CTP => CMP. CTP + H2O <=> CMP + Diphosphate (R00515, EC 3.6.1.9, 3.6.1.-). Catalysed by nucleoside triphosphate diphosphatase: BN44_11136; nucleoside triphosphate pyrophosphatase: BN44_70073.
  CMP <=> CDP. ATP + CMP <=> ADP + CDP (R00512, EC 2.7.4.25). Catalysed by CMP/dCMP kinase: cmk (BN44_20283).
  dCMP <=> dCDP. ATP + dCMP <=> ADP + dCDP (R01665, EC 2.7.4.25). Catalysed by CMP/dCMP kinase: cmk.
  2'-Deoxy-5-hydroxymethylcytidine-5'-diphosphate => 2'-Deoxy-5-hydroxymethylcytidine-5'-triphosphate. 2'-Deoxy-5-hydroxymethylcytidine-5'-diphosphate + ATP <=> 2'-Deoxy-5-hydroxymethylcytidine-5'-triphosphate + ADP (R00139, EC 2.7.4.6). Catalysed by nucleoside-diphosphate kinase: ndkA.
  Deoxycytidine => Deoxyuridine. Deoxycytidine + H2O <=> Deoxyuridine + Ammonia (R02485, EC 3.5.4.5). Catalysed by cytidine deaminase: cdd (BN44_70110).
  dCTP => dUTP. dCTP + H2O <=> dUTP + Ammonia (R02325, EC 3.5.4.13). Catalysed by dCTP deaminase: dcd (BN44_10360).
  Cytidine => Uridine. Cytidine + H2O <=> Uridine + Ammonia (R01878, EC 3.5.4.5). Catalysed by cytidine deaminase: cdd.

Modules complete in this genome
  Pyrimidine ribonucleotide biosynthesis, UMP => UDP/UTP,CDP/CTP (M00052)
  Deoxyribonucleotide biosynthesis, ADP/GDP/CDP/UDP => dATP/dGTP/dCTP/dUTP (M00053)
  Pyrimidine deoxyribonucleotide biosynthesis, UDP => dTTP (M00938)
